One carbon pool by folate in Secundilactobacillus paracollinoides
Subsystem of Lactobacillus paracollinoides strain TMW 1.1979 (Tjmoutinho/Lactobacillus), a genome-scale metabolic model of Secundilactobacillus paracollinoides. It holds 10 reactions and 7 genes.
The model file names no subsystems; reactions are grouped by the subsystem or pathway that their identifiers have in BiGG, VMH, KEGG or MetaCyc, so a group may be only a fragment of its pathway.

1. 5,10-methylenetetrahydrofolate:NADP+ oxidoreductase (rxn00907_c), EC 1.5.1.5
   NADP + 5-10-Methylenetetrahydrofolate ⇌ NADPH + 5-10-Methenyltetrahydrofolate  (cytosol)
   Genes: (240427_._19_._peg_._1773 or 240427_._19_._peg_._2693) and (240427_._19_._peg_._1773 or 240427_._19_._peg_._2693)

2. 5,10-Methenyltetrahydrofolate 5-hydrolase(decyclizing) (rxn01211_c), EC 3.5.4.9
   H2O + 5-10-Methenyltetrahydrofolate ⇌ H+ + 10-Formyltetrahydrofolate  (cytosol)
   Genes: 240427_._19_._peg_._2622 or ((240427_._19_._peg_._1773 or 240427_._19_._peg_._2693) and (240427_._19_._peg_._1773 or 240427_._19_._peg_._2693))

3. Formate:tetrahydrofolate ligase (ADP-forming) (rxn00690_c), EC 6.3.4.3
   ATP + Formate + Tetrahydrofolate ⇌ ADP + Phosphate + 10-Formyltetrahydrofolate  (cytosol)
   Genes: 240427_._19_._peg_._2622

4. rxn03005 (rxn03005_c), EC 2.1.2.2
   2 H+ + Tetrahydrofolate + N-Formyl-GAR ⇌ H2O + 5-10-Methenyltetrahydrofolate + GAR  (cytosol)
   Genes: 240427_._19_._peg_._2825

5. S-Aminomethyldihydrolipoylprotein:(6S)-tetrahydrofolate aminomethyltransferase (ammonia-forming) (rxn01652_c), EC 2.1.2.10
   H2O + 5-10-Methenyltetrahydrofolate ⇌ H+ + 5-Formyltetrahydrofolate  (cytosol)
   Genes: 240427_._19_._peg_._2825

6. 5-Formyltetrahydrofolate:L-glutamate N-formiminotransferase (rxn02283_c), EC 2.1.2.5
   L-Glutamate + 5-Formyltetrahydrofolate ⇌ H+ + Tetrahydrofolate + N-Formyl-L-glutamate  (cytosol)
   Genes: 240427_._19_._peg_._2681

7. 5,6,7,8-Tetrahydrofolate:NADP+ oxidoreductase (rxn00686_c), EC 1.5.1.3
   NADP + Tetrahydrofolate ⇌ NADPH + H+ + Dihydrofolate  (cytosol)
   Genes: 240427_._19_._peg_._2510

8. Dihydrofolate:NADP+ oxidoreductase (rxn01602_c), EC 1.5.1.3
   NADP + Dihydrofolate ⇌ NADPH + H+ + Folate  (cytosol)
   Genes: 240427_._19_._peg_._2510

9. 5-Formyltetrahydrofolate cyclo-ligase (ADP-forming) (rxn01653_c), EC 6.3.3.2
   ATP + 5-Formyltetrahydrofolate → ADP + Phosphate + 5-10-Methenyltetrahydrofolate  (cytosol)
   Genes: 240427_._19_._peg_._2729

10. 5-methyltetrahydrofolate:NAD+ oxidoreductase (rxn04954_c), EC 1.5.1.20
   NADH + H+ + 5-10-Methylenetetrahydrofolate → NAD + 5-Methyltetrahydrofolate  (cytosol)

Genes: 240427_._19_._peg_._1773, 240427_._19_._peg_._2693, 240427_._19_._peg_._2681, 240427_._19_._peg_._2622, 240427_._19_._peg_._2729, 240427_._19_._peg_._2825, 240427_._19_._peg_._2510